Pathway: Metabolic pathways - Marinomonas sp. MWYL1 (part 9 of 10)
KEGG pathway mmw01100
Organism: Marinomonas sp. MWYL1 (Prokaryotes > Bacteria > other Gammaproteobacteria > Marinomonas)
Derived from the reference map by orthology, which does not show that the pathway is active here.

[Further reactions]
- (R)-Malate <=> Pyruvate. (R)-Malate + NAD+ <=> Pyruvate + CO2 + NADH + H+ (R00215, EC 1.1.1.83). Catalysed by tartrate dehydrogenase/decarboxylase / D-malate dehydrogenase: Mmwyl1_3080.
- 4-Carboxy-4-hydroxy-2-oxoadipate <=> Oxaloacetate. 4-Carboxy-4-hydroxy-2-oxoadipate <=> Oxaloacetate + Pyruvate (R00350, EC 4.1.3.17). Catalysed by 4-hydroxy-4-methyl-2-oxoglutarate aldolase: Mmwyl1_3942.
- 4-Hydroxy-2-oxoglutarate <=> Glyoxylate. 4-Hydroxy-2-oxoglutarate <=> Pyruvate + Glyoxylate (R00470, EC 4.1.3.42). Catalysed by 2-dehydro-3-deoxyphosphogluconate aldolase / (4S)-4-hydroxy-2-oxoglutarate aldolase: Mmwyl1_0212, Mmwyl1_1039.
- L-Asparagine <=> L-Aspartate. L-Asparagine + H2O <=> L-Aspartate + Ammonia (R00485, EC 3.5.1.1). Catalysed by L-asparaginase: Mmwyl1_2653, Mmwyl1_4133.
- ITP <=> IDP. ITP + H2O <=> IDP + Orthophosphate (R00719, EC 3.6.1.73). Catalysed by inosine/xanthosine triphosphatase: Mmwyl1_2245.
- ITP <=> IMP. ITP + H2O <=> IMP + Diphosphate (R00720, EC 3.6.1.66). Catalysed by XTP/dITP diphosphohydrolase: Mmwyl1_4334; nucleoside triphosphate diphosphatase: Mmwyl1_1254.
- ITP <=> IDP. ATP + IDP <=> ADP + ITP (R00722, EC 2.7.4.6). Catalysed by nucleoside-diphosphate kinase: Mmwyl1_1352.
- Ethanol <=> Acetaldehyde. Ethanol + NADP+ <=> Acetaldehyde + NADPH + H+ (R00746, EC 1.1.1.2). Catalysed by alcohol dehydrogenase (NADP+): Mmwyl1_4474.
- Ethanol <=> Acetaldehyde. Ethanol + NAD+ <=> Acetaldehyde + NADH + H+ (R00754, EC 1.1.1.1). Catalysed by S-(hydroxymethyl)glutathione dehydrogenase / alcohol dehydrogenase: Mmwyl1_3680; alcohol dehydrogenase, propanol-preferring: Mmwyl1_0234, Mmwyl1_0237, Mmwyl1_1967.
- Mannitol <=> D-Fructose. Mannitol + NAD+ <=> D-Fructose + NADH + H+ (R00868, EC 1.1.1.11). Catalysed by D-arabinitol 4-dehydrogenase: Mmwyl1_1090.
- D-Ribose <=> D-Ribose 5-phosphate. ATP + D-Ribose <=> ADP + D-Ribose 5-phosphate (R01051, EC 2.7.1.15). Catalysed by ribokinase: Mmwyl1_1534.
- ADP-ribose <=> D-Ribose 5-phosphate. ADP-ribose + H2O <=> AMP + D-Ribose 5-phosphate (R01054, EC 3.6.1.13, 3.6.1.-). Catalysed by ADP-ribose diphosphatase: Mmwyl1_3558.
- Histamine <=> L-Histidine. L-Histidine <=> Histamine + CO2 (R01167, EC 4.1.1.22). Catalysed by histidine decarboxylase: Mmwyl1_1637.
- Butanal <=> Butanoyl-CoA. Butanal + CoA + NAD+ <=> Butanoyl-CoA + NADH + H+ (R01172, EC 1.2.1.10, 1.2.1.87). Catalysed by acetaldehyde/propanal dehydrogenase: Mmwyl1_3802.
- O-Acetyl-L-homoserine <=> L-Homocysteine. O-Acetyl-L-homoserine + Hydrogen sulfide <=> L-Homocysteine + Acetate (R01287, EC 2.5.1.49). Catalysed by O-acetylhomoserine (thiol)-lyase: Mmwyl1_1496.
- 5-Methylcytosine <=> Thymine. 5-Methylcytosine + H2O <=> Thymine + Ammonia (R01411, EC 3.5.4.1). Catalysed by cytosine/creatinine deaminase: Mmwyl1_1583.
- D-Xylose <=> D-Xylonolactone. D-Xylose + NAD+ <=> D-Xylonolactone + NADH + H+ (R01429, EC 1.1.1.175). Catalysed by D-xylose 1-dehydrogenase: Mmwyl1_4106.
- D-Xylonate <=> 2-Dehydro-3-deoxy-D-xylonate. D-Xylonate <=> 2-Dehydro-3-deoxy-D-xylonate + H2O (R02429, EC 4.2.1.82). Catalysed by xylonate dehydratase: Mmwyl1_0861.
- D-Xylose <=> D-Xylulose (R01432, EC 5.3.1.5). Catalysed by xylose isomerase: Mmwyl1_1876.
- Cob(I)alamin <=> Cobamide coenzyme. ATP + Cob(I)alamin <=> Triphosphate + Cobamide coenzyme (R01492, EC 2.5.1.17). Catalysed by cob(I)alamin adenosyltransferase: Mmwyl1_1413, Mmwyl1_2170.
- Deoxycytidine <=> dCMP. dCMP + H2O <=> Deoxycytidine + Orthophosphate (R01664, EC 3.1.3.5, 3.1.3.-). Catalysed by 5'-nucleotidase: Mmwyl1_2729; 5'/3'-nucleotidase: Mmwyl1_1304; pyrimidine 5'-nucleotidase: Mmwyl1_2246; 5'-nucleotidase / UDP-sugar diphosphatase: Mmwyl1_3839, Mmwyl1_4357.
- Pyridoxal <=> Pyridoxamine. Pyridoxamine + H2O + Oxygen <=> Pyridoxal + Ammonia + Hydrogen peroxide (R01710, EC 1.4.3.5). Catalysed by pyridoxamine 5'-phosphate oxidase: Mmwyl1_2993.
- Pyridoxal <=> Pyridoxine. Pyridoxine + Oxygen <=> Pyridoxal + Hydrogen peroxide (R01711, EC 1.4.3.5). Catalysed by pyridoxamine 5'-phosphate oxidase: Mmwyl1_2993.
- (R)-S-Lactoylglutathione <=> (R)-Lactate. (R)-S-Lactoylglutathione + H2O <=> Glutathione + (R)-Lactate (R01736, EC 3.1.2.6). Catalysed by hydroxyacylglutathione hydrolase: Mmwyl1_1702.
- 2-Keto-D-gluconic acid <=> D-Gluconic acid. D-Gluconic acid + NADP+ <=> 2-Keto-D-gluconic acid + NADPH + H+ (R01739, EC 1.1.1.215). Catalysed by glyoxylate/hydroxypyruvate/2-ketogluconate reductase: Mmwyl1_3708.
- O-Acetyl-L-homoserine <=> L-Homoserine. Acetyl-CoA + L-Homoserine <=> CoA + O-Acetyl-L-homoserine (R01776, EC 2.3.1.31). Catalysed by homoserine O-acetyltransferase/O-succinyltransferase: Mmwyl1_4332.
- Quinate <=> 3-Dehydroquinate. Quinate + NAD+ <=> 3-Dehydroquinate + NADH + H+ (R01872, EC 1.1.1.24). Catalysed by quinate/shikimate dehydrogenase (NAD+): Mmwyl1_3919.
- Glutathionylspermidine <=> Spermidine + Glutathione. ATP + Glutathione + Spermidine <=> ADP + Orthophosphate + Glutathionylspermidine (R01917, EC 6.3.1.8). Catalysed by glutathionylspermidine amidase/synthetase: Mmwyl1_0216.
- Glutathionylspermidine <=> Spermidine + Glutathione. Glutathionylspermidine + H2O <=> Glutathione + Spermidine (R01918, EC 3.5.1.78). Catalysed by glutathionylspermidine amidase/synthetase: Mmwyl1_0216.
- D-Glucosamine <=> D-Glucosamine 6-phosphate. ATP + D-Glucosamine <=> ADP + D-Glucosamine 6-phosphate (R01961, EC 2.7.1.8). Catalysed by glucosamine kinase: Mmwyl1_1653.
- O-Acetyl-L-homoserine <=> L-Homocysteine. O-Acetyl-L-homoserine + Thiosulfate + Thioredoxin + H+ <=> L-Homocysteine + Sulfite + Thioredoxin disulfide + Acetate (R02026). Catalysed by cystathionine gamma-synthase: Mmwyl1_3697; O-acetylhomoserine (thiol)-lyase: Mmwyl1_1496.
- Imidazole-4-acetaldehyde <=> Imidazole-4-acetate. Imidazole-4-acetaldehyde + NAD+ + H2O <=> Imidazole-4-acetate + NADH + H+ (R04065, EC 1.2.1.3). Catalysed by aldehyde dehydrogenase (NAD+): Mmwyl1_3077, Mmwyl1_4166.
- Mannitol <=> D-Mannitol 1-phosphate. D-Mannitol 1-phosphate + H2O <=> Mannitol + Orthophosphate (R02167, EC 3.1.3.22). Catalysed by mannitol-1-/sugar-/sorbitol-6-/2-deoxyglucose-6-phosphatase: Mmwyl1_0641.
- Arachidonate <=> Phosphatidylcholine. Phosphatidylcholine + H2O <=> 1-Acyl-sn-glycero-3-phosphocholine + Arachidonate (R01317, EC 3.1.1.4). Catalysed by phospholipase A1/A2: Mmwyl1_3291.
- Nicotinamide-beta-riboside <=> Nicotinamide D-ribonucleotide. Nicotinamide D-ribonucleotide + H2O <=> Nicotinamide-beta-riboside + Orthophosphate (R02323, EC 3.1.3.5). Catalysed by 5'-nucleotidase: Mmwyl1_2729; 5'/3'-nucleotidase: Mmwyl1_1304; 5'-nucleotidase / UDP-sugar diphosphatase: Mmwyl1_3839, Mmwyl1_4357.
- Nicotinamide D-ribonucleotide <=> NAD+. NAD+ + H2O <=> AMP + Nicotinamide D-ribonucleotide (R00103, EC 3.6.1.22, 3.6.1.9). Catalysed by NAD+ diphosphatase: Mmwyl1_3794; nucleoside triphosphate diphosphatase: Mmwyl1_1254.
- Nicotinamide D-ribonucleotide <=> NAD+. ATP + Nicotinamide D-ribonucleotide <=> Diphosphate + NAD+ (R00137, EC 2.7.7.18). Catalysed by nicotinate-nucleotide adenylyltransferase: Mmwyl1_2851.
- Nicotinamide D-ribonucleotide <=> Nicotinate D-ribonucleotide. Nicotinamide D-ribonucleotide + H2O <=> Nicotinate D-ribonucleotide + Ammonia (R02322, EC 3.5.1.42). Catalysed by nicotinamide-nucleotide amidase: Mmwyl1_3733.
- 2,4-Diketo-3-deoxy-L-fuconate <=> (S)-Lactate. 2,4-Diketo-3-deoxy-L-fuconate + H2O <=> (S)-Lactate + Pyruvate (R10691, EC 3.7.1.26). Catalysed by 2,4-didehydro-3-deoxy-L-rhamnonate hydrolase: Mmwyl1_0866.
- Deoxycytidine <=> Deoxyuridine. Deoxycytidine + H2O <=> Deoxyuridine + Ammonia (R02485, EC 3.5.4.5). Catalysed by cytidine deaminase: Mmwyl1_0636.
- Deoxyuridine <=> dUMP. ATP + Deoxyuridine <=> ADP + dUMP (R02099, EC 2.7.1.21). Catalysed by thymidine kinase: Mmwyl1_2887.
- Deoxyuridine <=> dUMP. dUMP + H2O <=> Deoxyuridine + Orthophosphate (R02102, EC 3.1.3.5, 3.1.3.-). Catalysed by 5'-nucleotidase: Mmwyl1_2729; 5'/3'-nucleotidase: Mmwyl1_1304; pyrimidine 5'-nucleotidase: Mmwyl1_2246; 5'-nucleotidase / UDP-sugar diphosphatase: Mmwyl1_3839, Mmwyl1_4357.
- (R)-Lactaldehyde <=> Methylglyoxal. (R)-Lactaldehyde + NAD+ <=> Methylglyoxal + NADH + H+ (R02527, EC 1.1.1.79). Catalysed by glyoxylate/hydroxypyruvate reductase: Mmwyl1_3064, Mmwyl1_3293.
- (R)-S-Lactoylglutathione <=> Methylglyoxal. (R)-S-Lactoylglutathione <=> Glutathione + Methylglyoxal (R02530, EC 4.4.1.5). Catalysed by lactoylglutathione lyase: Mmwyl1_2545.
- beta-D-Fructose 6-phosphate <=> alpha-D-Glucose 6-phosphate. alpha-D-Glucose 6-phosphate <=> beta-D-Fructose 6-phosphate (R02740, EC 5.3.1.9). Catalysed by glucose-6-phosphate isomerase: Mmwyl1_4018.
- 2-Deoxy-D-ribose 5-phosphate <=> Deoxyribose. 2-Deoxy-D-ribose 5-phosphate + ADP <=> Deoxyribose + ATP (R02750, EC 2.7.1.15). Catalysed by ribokinase: Mmwyl1_1534.
- 3-Oxoacyl-[acyl-carrier protein] <=> (3R)-3-Hydroxyacyl-[acyl-carrier protein]. (3R)-3-Hydroxyacyl-[acyl-carrier protein] + NADP+ <=> 3-Oxoacyl-[acyl-carrier protein] + NADPH + H+ (R02767, EC 1.1.1.100). Catalysed by 3-oxoacyl-[acyl-carrier protein] reductase: Mmwyl1_1828, Mmwyl1_2132, Mmwyl1_3887, Mmwyl1_4168.
- (3R)-3-Hydroxyacyl-[acyl-carrier protein] <=> trans-2,3-Dehydroacyl-[acyl-carrier protein]. (3R)-3-Hydroxyacyl-[acyl-carrier protein] <=> trans-2,3-Dehydroacyl-[acyl-carrier protein] + H2O (R10208, EC 4.2.1.59). Catalysed by 3-hydroxyacyl-[acyl-carrier protein] dehydratase / trans-2-decenoyl-[acyl-carrier protein] isomerase: Mmwyl1_4241; 3-hydroxyacyl-[acyl-carrier-protein] dehydratase: Mmwyl1_1283.
- UDP-N-acetylmuramoyl-L-alanine <=> UDP-N-acetylmuramoyl-L-alanyl-D-glutamate. ATP + UDP-N-acetylmuramoyl-L-alanine + D-Glutamate <=> ADP + Orthophosphate + UDP-N-acetylmuramoyl-L-alanyl-D-glutamate (R02783, EC 6.3.2.9). Catalysed by UDP-N-acetylmuramoylalanine--D-glutamate ligase: Mmwyl1_2616.
- UDP-N-acetylmuramoyl-L-alanyl-gamma-D-glutamyl-L-lysine <=> UDPMurNAc(oyl-L-Ala-D-gamma-Glu-L-Lys-D-Ala-D-Ala). ATP + UDP-N-acetylmuramoyl-L-alanyl-gamma-D-glutamyl-L-lysine + D-Alanyl-D-alanine <=> ADP + Orthophosphate + UDPMurNAc(oyl-L-Ala-D-gamma-Glu-L-Lys-D-Ala-D-Ala) (R04573, EC 6.3.2.10). Catalysed by UDP-N-acetylmuramoyl-tripeptide--D-alanyl-D-alanine ligase: Mmwyl1_2618.
- UDPMurNAc(oyl-L-Ala-D-gamma-Glu-L-Lys-D-Ala-D-Ala) <=> MurAc(oyl-L-Ala-D-gamma-Glu-L-Lys-D-Ala-D-Ala)-diphospho-undecaprenol. UDPMurNAc(oyl-L-Ala-D-gamma-Glu-L-Lys-D-Ala-D-Ala) + di-trans,poly-cis-Undecaprenyl phosphate <=> UMP + MurAc(oyl-L-Ala-D-gamma-Glu-L-Lys-D-Ala-D-Ala)-diphospho-undecaprenol (R05629, EC 2.7.8.13). Catalysed by phospho-N-acetylmuramoyl-pentapeptide-transferase: Mmwyl1_2617.
- MurAc(oyl-L-Ala-D-gamma-Glu-L-Lys-D-Ala-D-Ala)-diphospho-undecaprenol <=> Undecaprenyl-diphospho-N-acetylmuramoyl-(N-acetylglucosamine)-L-alanyl-gamma-D-glutamyl-L-lysyl-D-alanyl-D-alanine. MurAc(oyl-L-Ala-D-gamma-Glu-L-Lys-D-Ala-D-Ala)-diphospho-undecaprenol + UDP-N-acetyl-alpha-D-glucosamine <=> Undecaprenyl-diphospho-N-acetylmuramoyl-(N-acetylglucosamine)-L-alanyl-gamma-D-glutamyl-L-lysyl-D-alanyl-D-alanine + UDP (R05662, EC 2.4.1.227). Catalysed by UDP-N-acetylglucosamine--N-acetylmuramyl-(pentapeptide) pyrophosphoryl-undecaprenol N-acetylglucosamine transferase: Mmwyl1_2614.
- XTP <=> Xanthosine 5'-phosphate. XTP + H2O <=> Xanthosine 5'-phosphate + Diphosphate (R02720, EC 3.6.1.66). Catalysed by XTP/dITP diphosphohydrolase: Mmwyl1_4334.
- Pantetheine <=> Pantetheine 4'-phosphate. ATP + Pantetheine <=> ADP + Pantetheine 4'-phosphate (R02971, EC 2.7.1.33). Catalysed by type III pantothenate kinase: Mmwyl1_4291.
- N-Formyl-L-aspartate <=> L-Aspartate. N-Formyl-L-aspartate + H2O <=> Formate + L-Aspartate (R00526, EC 3.5.1.15). Catalysed by aspartoacylase: Mmwyl1_1144.
- UDP-N-acetylmuramoyl-L-alanine <=> UDP-N-acetylmuramate. ATP + UDP-N-acetylmuramate + L-Alanine <=> ADP + Orthophosphate + UDP-N-acetylmuramoyl-L-alanine (R03193, EC 6.3.2.8). Catalysed by UDP-N-acetylmuramate--alanine ligase: Mmwyl1_2613.
- O-Acetyl-L-homoserine <=> L-Cystathionine. O-Acetyl-L-homoserine + L-Cysteine <=> L-Cystathionine + Acetate (R03217, EC 2.5.1.48). Catalysed by cystathionine gamma-synthase: Mmwyl1_3697.
- 4-Trimethylammoniobutanal <=> 4-Trimethylammoniobutanoate. 4-Trimethylammoniobutanal + NAD+ + H2O <=> 4-Trimethylammoniobutanoate + NADH + H+ (R03283, EC 1.2.1.3). Catalysed by aldehyde dehydrogenase (NAD+): Mmwyl1_3077, Mmwyl1_4166.
- 2-Carboxy-2,5-dihydro-5-oxofuran-2-acetate <=> 2-Oxo-2,3-dihydrofuran-5-acetate. 2-Carboxy-2,5-dihydro-5-oxofuran-2-acetate <=> 2-Oxo-2,3-dihydrofuran-5-acetate + CO2 (R03470, EC 4.1.1.44). Catalysed by 4-carboxymuconolactone decarboxylase: Mmwyl1_1479, Mmwyl1_2482.
- 2',3'-Cyclic AMP <=> 3'-AMP. 2',3'-Cyclic AMP + H2O <=> 3'-AMP (R03537, EC 3.1.4.16). Catalysed by 2',3'-cyclic-nucleotide 2'-phosphodiesterase / 3'-nucleotidase: Mmwyl1_4082.
- 3'-AMP <=> Adenosine. 3'-AMP + H2O <=> Adenosine + Orthophosphate (R01562, EC 3.1.3.6). Catalysed by 2',3'-cyclic-nucleotide 2'-phosphodiesterase / 3'-nucleotidase: Mmwyl1_4082; 5'/3'-nucleotidase: Mmwyl1_1304.
- 2',3'-Cyclic UMP <=> 3'-UMP. 2',3'-Cyclic UMP + H2O <=> 3'-UMP (R03538, EC 3.1.4.16). Catalysed by 2',3'-cyclic-nucleotide 2'-phosphodiesterase / 3'-nucleotidase: Mmwyl1_4082.
- 3'-UMP <=> Uridine. 3'-UMP + H2O <=> Uridine + Orthophosphate (R01877, EC 3.1.3.6). Catalysed by 2',3'-cyclic-nucleotide 2'-phosphodiesterase / 3'-nucleotidase: Mmwyl1_4082; 5'/3'-nucleotidase: Mmwyl1_1304.
- Cyanate <=> Carbamate. Cyanate + H+ + HCO3- <=> CO2 + Carbamate (R03546, EC 4.2.1.104). Catalysed by cyanate lyase: Mmwyl1_3729.
- Carbamate <=> Carbamoyl phosphate. ATP + Carbamate <=> ADP + Carbamoyl phosphate (R01395, EC 6.3.5.5). Catalysed by carbamoyl-phosphate synthase large subunit: Mmwyl1_4034; carbamoyl-phosphate synthase small subunit: Mmwyl1_4035.
- L-Selenocysteine <=> L-Alanine + Hydrogen selenide. L-Selenocysteine + Reduced acceptor <=> Hydrogen selenide + L-Alanine + Acceptor (R03599, EC 4.4.1.16). Catalysed by cysteine desulfurase / selenocysteine lyase: Mmwyl1_1347, Mmwyl1_4450.
- Linoleate <=> Phosphatidylcholine. Phosphatidylcholine + H2O <=> 1-Acyl-sn-glycero-3-phosphocholine + Linoleate (R07064, EC 3.1.1.4). Catalysed by phospholipase A1/A2: Mmwyl1_3291.
- Glutaminyl-tRNA <=> L-Glutamine. ATP + L-Glutamine + tRNA(Gln) <=> AMP + Diphosphate + Glutaminyl-tRNA (R03652, EC 6.1.1.18). Catalysed by glutaminyl-tRNA synthetase: Mmwyl1_2109.
- Phylloquinone <=> Phylloquinol. Phylloquinone + NADH + H+ <=> Phylloquinol + NAD+ (R03816, EC 1.6.5.2). Catalysed by NAD(P)H dehydrogenase (quinone): Mmwyl1_2525; NAD(P)H dehydrogenase (quinone): Mmwyl1_2340, Mmwyl1_4139; NAD(P)H dehydrogenase (quinone): Mmwyl1_0005.
- Glutaminyl-tRNA <=> L-Glutamyl-tRNA(Gln). Glutaminyl-tRNA + L-Glutamate + Orthophosphate + ADP <=> L-Glutamyl-tRNA(Gln) + L-Glutamine + ATP + H2O (R03905, EC 6.3.5.7). Catalysed by aspartyl-tRNA(Asn)/glutamyl-tRNA(Gln) amidotransferase subunit A: Mmwyl1_0362, Mmwyl1_1935, Mmwyl1_3206; aspartyl-tRNA(Asn)/glutamyl-tRNA(Gln) amidotransferase subunit B: Mmwyl1_1934; aspartyl-tRNA(Asn)/glutamyl-tRNA(Gln) amidotransferase subunit C: Mmwyl1_1936.
- 2',3'-Cyclic CMP <=> 3'-CMP. 2',3'-Cyclic CMP + H2O <=> 3'-CMP (R03929, EC 3.1.4.16). Catalysed by 2',3'-cyclic-nucleotide 2'-phosphodiesterase / 3'-nucleotidase: Mmwyl1_4082.
- 3'-CMP <=> Cytidine. 3'-CMP + H2O <=> Cytidine + Orthophosphate (R02370, EC 3.1.3.6). Catalysed by 2',3'-cyclic-nucleotide 2'-phosphodiesterase / 3'-nucleotidase: Mmwyl1_4082; 5'/3'-nucleotidase: Mmwyl1_1304.
- 2-Hydroxyglutarate <=> 2-Hydroxyglutaryl-CoA. Acetyl-CoA + 2-Hydroxyglutarate <=> Acetate + 2-Hydroxyglutaryl-CoA (R04000, EC 2.8.3.12). Catalysed by glutaconate CoA-transferase, subunit A: Mmwyl1_3046; glutaconate CoA-transferase, subunit B: Mmwyl1_3047.
- 3-Hydroxyisovaleryl-CoA <=> 3-Methylcrotonyl-CoA. 3-Hydroxyisovaleryl-CoA <=> 3-Methylcrotonyl-CoA + H2O (R04137, EC 4.2.1.17). Catalysed by enoyl-CoA hydratase: Mmwyl1_3101; 3-hydroxyacyl-CoA dehydrogenase / enoyl-CoA hydratase / 3-hydroxybutyryl-CoA epimerase / enoyl-CoA isomerase: Mmwyl1_1578.
- alpha-D-Galactosyl-(1->4)-beta-D-galactosyl-(1->4)-beta-D-glucosyl-(1<->1)-ceramide <=> Lactosylceramide. alpha-D-Galactosyl-(1->4)-beta-D-galactosyl-(1->4)-beta-D-glucosyl-(1<->1)-ceramide + H2O <=> D-Galactose + Lactosylceramide (R03618, EC 3.2.1.22). Catalysed by alpha-galactosidase: Mmwyl1_2011.
- (2S,3S)-3-Hydroxy-2-methylbutanoyl-CoA <=> 2-Methylacetoacetyl-CoA. (2S,3S)-3-Hydroxy-2-methylbutanoyl-CoA + NAD+ <=> 2-Methylacetoacetyl-CoA + NADH + H+ (R04203, EC 1.1.1.35). Catalysed by 3-hydroxyacyl-CoA dehydrogenase / enoyl-CoA hydratase / 3-hydroxybutyryl-CoA epimerase / enoyl-CoA isomerase: Mmwyl1_1578.
- (2S,3S)-3-Hydroxy-2-methylbutanoyl-CoA <=> 2-Methylbut-2-enoyl-CoA. (2S,3S)-3-Hydroxy-2-methylbutanoyl-CoA <=> 2-Methylbut-2-enoyl-CoA + H2O (R04204, EC 4.2.1.17). Catalysed by enoyl-CoA hydratase: Mmwyl1_3101; 3-hydroxyacyl-CoA dehydrogenase / enoyl-CoA hydratase / 3-hydroxybutyryl-CoA epimerase / enoyl-CoA isomerase: Mmwyl1_1578.
- 2-Hydroxy-2-hydropyrone-4,6-dicarboxylate <=> 2-Pyrone-4,6-dicarboxylate. 2-Hydroxy-2-hydropyrone-4,6-dicarboxylate + NAD+ <=> 2-Pyrone-4,6-dicarboxylate + NADH + H+ (R04278, EC 1.1.1.312). Catalysed by 2-hydroxy-4-carboxymuconate semialdehyde hemiacetal dehydrogenase: Mmwyl1_3923.
- 2-Pyrone-4,6-dicarboxylate <=> (1E)-4-Oxobut-1-ene-1,2,4-tricarboxylate. 2-Pyrone-4,6-dicarboxylate + H2O <=> (1E)-4-Oxobut-1-ene-1,2,4-tricarboxylate (R04277, EC 3.1.1.57). Catalysed by 2-pyrone-4,6-dicarboxylate lactonase: Mmwyl1_3940.
- (1E)-4-Oxobut-1-ene-1,2,4-tricarboxylate <=> (1E,3E)-4-Hydroxybuta-1,3-diene-1,2,4-tricarboxylate (R07839, EC 5.3.2.8). Catalysed by 4-oxalomesaconate tautomerase: Mmwyl1_3941.
- 2-Hydroxy-2-hydropyrone-4,6-dicarboxylate <=> 2-Pyrone-4,6-dicarboxylate. 2-Hydroxy-2-hydropyrone-4,6-dicarboxylate + NADP+ <=> 2-Pyrone-4,6-dicarboxylate + NADPH + H+ (R04279, EC 1.1.1.312). Catalysed by 2-hydroxy-4-carboxymuconate semialdehyde hemiacetal dehydrogenase: Mmwyl1_3923.
- 4-Carboxy-4-hydroxy-2-oxoadipate <=> (1E)-4-Oxobut-1-ene-1,2,4-tricarboxylate. 4-Carboxy-4-hydroxy-2-oxoadipate <=> (1E)-4-Oxobut-1-ene-1,2,4-tricarboxylate + H2O (R04478, EC 4.2.1.83). Catalysed by 4-oxalmesaconate hydratase: Mmwyl1_3943.
- 5-Hydroxyindoleacetaldehyde <=> 5-Hydroxyindoleacetate. 5-Hydroxyindoleacetaldehyde + NAD+ + H2O <=> 5-Hydroxyindoleacetate + H+ + NADH (R04903, EC 1.2.1.3). Catalysed by aldehyde dehydrogenase (NAD+): Mmwyl1_3077, Mmwyl1_4166.
- L-Selenocysteine <=> L-Selenocystathionine. O-Phosphorylhomoserine + L-Selenocysteine <=> L-Selenocystathionine + Orthophosphate (R04944, EC 2.5.1.48). Catalysed by cystathionine gamma-synthase: Mmwyl1_3697.
- L-Selenocystathionine <=> Selenohomocysteine. L-Selenocystathionine + H2O <=> Selenohomocysteine + Ammonia + Pyruvate (R04941, EC 4.4.1.13). Catalysed by cysteine-S-conjugate beta-lyase: Mmwyl1_3936; cysteine-S-conjugate beta-lyase: Mmwyl1_3512.
- Selenohomocysteine <=> L-Selenomethionine. Selenohomocysteine + 5-Methyltetrahydropteroyltri-L-glutamate <=> L-Selenomethionine + Tetrahydropteroyltri-L-glutamate (R09365, EC 2.1.1.13, 2.1.1.14). Catalysed by 5-methyltetrahydrofolate--homocysteine methyltransferase: Mmwyl1_2169; 5-methyltetrahydropteroyltriglutamate--homocysteine methyltransferase: Mmwyl1_0388.
- L-Selenomethionine <=> Selenomethionyl-tRNA(Met). ATP + L-Selenomethionine + tRNA(Met) <=> AMP + Diphosphate + Selenomethionyl-tRNA(Met) (R04773, EC 6.1.1.10). Catalysed by methionyl-tRNA synthetase: Mmwyl1_1546.
- L-Selenocysteine <=> L-Selenocystathionine. O-Succinyl-L-homoserine + L-Selenocysteine <=> L-Selenocystathionine + Succinate (R04946, EC 2.5.1.48). Catalysed by cystathionine gamma-synthase: Mmwyl1_3697.
- 2',3'-Cyclic GMP <=> Guanosine 3'-phosphate. 2',3'-Cyclic GMP + H2O <=> Guanosine 3'-phosphate (R05135, EC 3.1.4.16). Catalysed by 2',3'-cyclic-nucleotide 2'-phosphodiesterase / 3'-nucleotidase: Mmwyl1_4082.
- Guanosine 3'-phosphate <=> Guanosine. Guanosine 3'-phosphate + H2O <=> Guanosine + Orthophosphate (R02148, EC 3.1.3.6). Catalysed by 2',3'-cyclic-nucleotide 2'-phosphodiesterase / 3'-nucleotidase: Mmwyl1_4082; 5'/3'-nucleotidase: Mmwyl1_1304.
- trans-3-Chloroacrylic acid <=> trans-3-Chloroallyl aldehyde. trans-3-Chloroallyl aldehyde + H2O <=> trans-3-Chloroacrylic acid + 2 H+ (R05237, EC 1.2.1.3). Catalysed by aldehyde dehydrogenase (NAD+): Mmwyl1_3077, Mmwyl1_4166.
- trans-3-Chloroallyl aldehyde <=> trans-3-Chloro-2-propene-1-ol. trans-3-Chloro-2-propene-1-ol + NAD+ <=> trans-3-Chloroallyl aldehyde + NADH + H+ (R05233, EC 1.1.1.1). Catalysed by S-(hydroxymethyl)glutathione dehydrogenase / alcohol dehydrogenase: Mmwyl1_3680; alcohol dehydrogenase, propanol-preferring: Mmwyl1_0234, Mmwyl1_0237, Mmwyl1_1967.
- cis-3-Chloroacrylic acid <=> cis-3-Chloroallyl aldehyde. cis-3-Chloroallyl aldehyde + H2O <=> cis-3-Chloroacrylic acid + 2 H+ (R05238, EC 1.2.1.3). Catalysed by aldehyde dehydrogenase (NAD+): Mmwyl1_3077, Mmwyl1_4166.
- cis-3-Chloroallyl aldehyde <=> cis-3-Chloro-2-propene-1-ol. cis-3-Chloro-2-propene-1-ol + NAD+ <=> cis-3-Chloroallyl aldehyde + NADH + H+ (R05234, EC 1.1.1.1). Catalysed by S-(hydroxymethyl)glutathione dehydrogenase / alcohol dehydrogenase: Mmwyl1_3680; alcohol dehydrogenase, propanol-preferring: Mmwyl1_0234, Mmwyl1_0237, Mmwyl1_1967.
- Chloroacetic acid <=> Chloroacetaldehyde. Chloroacetaldehyde + NAD+ + H2O <=> Chloroacetic acid + NADH + H+ (R05286, EC 1.2.1.3). Catalysed by aldehyde dehydrogenase (NAD+): Mmwyl1_3077, Mmwyl1_4166.
- Chloroacetic acid <=> Glycolate. Chloroacetic acid + H2O <=> Glycolate + Hydrochloric acid (R05287, EC 3.8.1.2). Catalysed by 2-haloacid dehalogenase: Mmwyl1_3076.
- 2-Chloromaleylacetate <=> 2-Maleylacetate. 2-Chloromaleylacetate + NADH <=> 2-Maleylacetate + NAD+ + Cl- (R05355, EC 1.3.1.32). Catalysed by maleylacetate reductase: Mmwyl1_1418.
- Fluorene <=> Fluoren-9-ol. Fluorene + Oxygen + NADH + H+ <=> Fluoren-9-ol + NAD+ + H2O (R05422, EC 1.14.12.12, 1.14.12.-). Catalysed by naphthalene 1,2-dioxygenase ferredoxin component: Mmwyl1_2671; naphthalene 1,2-dioxygenase ferredoxin reductase component: Mmwyl1_2668.
- cis-2-Chloro-4-carboxymethylenebut-2-en-1,4-olide <=> 2-Chloromaleylacetate. cis-2-Chloro-4-carboxymethylenebut-2-en-1,4-olide + H2O <=> 2-Chloromaleylacetate (R05511, EC 3.1.1.45). Catalysed by carboxymethylenebutenolidase: Mmwyl1_2467.
- D-Arabitol <=> D-Xylulose. D-Arabitol + NAD+ <=> D-Xylulose + NADH + H+ (R05604, EC 1.1.1.11). Catalysed by D-arabinitol 4-dehydrogenase: Mmwyl1_1090.
- Cobalt-precorrin 3 <=> Cobalt-precorrin 4. Cobalt-precorrin 3 + S-Adenosyl-L-methionine <=> Cobalt-precorrin 4 + S-Adenosyl-L-homocysteine (R05809, EC 2.1.1.131). Catalysed by precorrin-3B C17-methyltransferase / cobalt-factor III methyltransferase: Mmwyl1_1374.
- L-Allothreonine <=> Glycine. L-Allothreonine <=> Glycine + Acetaldehyde (R06171, EC 4.1.2.48). Catalysed by threonine aldolase: Mmwyl1_1844.
- (R,R)-Tartaric acid <=> 2-Hydroxy-3-oxosuccinate. (R,R)-Tartaric acid + NAD+ <=> 2-Hydroxy-3-oxosuccinate + NADH + H+ (R06180, EC 1.1.1.93). Catalysed by tartrate dehydrogenase/decarboxylase / D-malate dehydrogenase: Mmwyl1_3080.
- 1-(1-Alkenyl)-sn-glycero-3-phosphoethanolamine <=> O-1-Alk-1-enyl-2-acyl-sn-glycero-3-phosphoethanolamine. O-1-Alk-1-enyl-2-acyl-sn-glycero-3-phosphoethanolamine + H2O <=> 1-(1-Alkenyl)-sn-glycero-3-phosphoethanolamine + Carboxylate (R07379, EC 3.1.1.4). Catalysed by phospholipase A1/A2: Mmwyl1_3291.
- Anthracene <=> Anthracene-cis-1,2-dihydrodiol. Anthracene + Oxygen + NADH + H+ <=> Anthracene-cis-1,2-dihydrodiol + NAD+ (R07704, EC 1.14.12.12). Catalysed by naphthalene 1,2-dioxygenase ferredoxin component: Mmwyl1_2671; naphthalene 1,2-dioxygenase ferredoxin reductase component: Mmwyl1_2668.
- (R)-Lipoate <=> Lipoyl-AMP. ATP + (R)-Lipoate <=> Diphosphate + Lipoyl-AMP (R07770, EC 6.3.1.20). Catalysed by lipoate---protein ligase: Mmwyl1_4028.
- 4-Fluorocatechol <=> 3-Fluoro-cis,cis-muconate. 4-Fluorocatechol + Oxygen <=> 3-Fluoro-cis,cis-muconate (R08115, EC 1.13.11.1). Catalysed by catechol 1,2-dioxygenase: Mmwyl1_3040.
- 3-Fluoro-cis,cis-muconate <=> 4-Fluoromuconolactone (R08116, EC 5.5.1.1). Catalysed by muconate cycloisomerase: Mmwyl1_3042.
- 4-Fluoromuconolactone <=> 2-Maleylacetate. 4-Fluoromuconolactone + H2O <=> 2-Maleylacetate + Hydrofluoric acid (R08121, EC 3.1.1.45). Catalysed by carboxymethylenebutenolidase: Mmwyl1_2467.
- FADH2 <=> FAD. FADH2 + NAD+ <=> FAD + NADH + H+ (R09748, EC 1.5.1.36). Catalysed by flavin-dependent trigonelline monooxygenase, reductase component: Mmwyl1_2478; 4-hydroxyphenylacetate 3-hydroxylase, reductase component: Mmwyl1_3189.
- Reduced riboflavin <=> Riboflavin. Reduced riboflavin + NAD+ <=> Riboflavin + NADH + H+ (R09750, EC 1.5.1.36). Catalysed by 4-hydroxyphenylacetate 3-hydroxylase, reductase component: Mmwyl1_3189.
- 1D-chiro-Inositol <=> 1-Keto-D-chiro-inositol. 1D-chiro-Inositol + NAD+ <=> 1-Keto-D-chiro-inositol + NADH + H+ (R09951, EC 1.1.1.369). Catalysed by myo-inositol 2-dehydrogenase / D-chiro-inositol 1-dehydrogenase: Mmwyl1_1599.
- Linamarin <=> Acetone cyanohydrin. Linamarin + H2O <=> Acetone cyanohydrin + beta-D-Glucose (R10040, EC 3.2.1.21). Catalysed by beta-glucosidase: Mmwyl1_0214, Mmwyl1_3059; beta-glucosidase: Mmwyl1_4295.
- 2-Dehydro-3-deoxy-L-fuconate <=> 2,4-Diketo-3-deoxy-L-fuconate. 2-Dehydro-3-deoxy-L-fuconate + NAD+ <=> 2,4-Diketo-3-deoxy-L-fuconate + NADH + H+ (R10690, EC 1.1.1.434). Catalysed by 2-dehydro-3-deoxy-L-fuconate 4-dehydrogenase: Mmwyl1_0865.
- (S)-2-Aminobutanoate <=> 2-Oxobutanoate. (S)-2-Aminobutanoate + 2-Oxoglutarate <=> 2-Oxobutanoate + L-Glutamate (R10991, EC 2.6.1.42). Catalysed by branched-chain amino acid aminotransferase: Mmwyl1_1558.
- (S)-2-Aminobutanoate <=> gamma-L-Glutamyl-L-2-aminobutyrate. ATP + L-Glutamate + (S)-2-Aminobutanoate <=> ADP + Orthophosphate + gamma-L-Glutamyl-L-2-aminobutyrate (R10993, EC 6.3.2.2). Catalysed by glutamate---cysteine ligase: Mmwyl1_0750.
- gamma-L-Glutamyl-L-2-aminobutyrate <=> Ophthalmate. ATP + gamma-L-Glutamyl-L-2-aminobutyrate + Glycine <=> ADP + Orthophosphate + Ophthalmate (R10994, EC 6.3.2.3). Catalysed by glutathione synthase: Mmwyl1_4323.
- (R)-Lipoate <=> Enzyme N6-(lipoyl)lysine. ATP + (R)-Lipoate + [Lipoyl-carrier protein]-L-lysine <=> Protein N6-(lipoyl)lysine + AMP + Diphosphate (R11143, EC 6.3.1.20). Catalysed by lipoate---protein ligase: Mmwyl1_4028.
- Oxamate <=> Oxalate. Oxamate + H2O <=> Oxalate + Ammonia (R11617, EC 3.5.1.126). Catalysed by oxamate amidohydrolase: Mmwyl1_0452.
- H. pylori KDO2-lipid IVA <=> Stearoyl-KDO2-lipid IVA. Octadecanoyl-[acyl-carrier protein] + H. pylori KDO2-lipid IVA <=> Stearoyl-KDO2-lipid IVA + Acyl-carrier protein (R12193, EC 2.3.1.-). Catalysed by Kdo2-lipid IVA lauroyltransferase/acyltransferase: Mmwyl1_1693.
- Acyl-[acyl-carrier protein] <=> Acyl phosphate. Acyl-[acyl-carrier protein] + Orthophosphate <=> Acyl phosphate + Acyl-carrier protein (R12240, EC 2.3.1.274). Catalysed by phosphate acyltransferase: Mmwyl1_2130.
- (R)-Lipoate <=> Lipoylprotein. ATP + (R)-Lipoate + Glycine cleavage system H <=> Lipoylprotein + AMP + Diphosphate (R12433, EC 6.3.1.20). Catalysed by lipoate---protein ligase: Mmwyl1_4028.
- Dihydrolipoate <=> Dihydrolipoyl-AMP. ATP + Dihydrolipoate <=> Dihydrolipoyl-AMP + Diphosphate (R12434). Catalysed by lipoate---protein ligase: Mmwyl1_4028.
- Daidzin <=> Daidzein. Daidzin + H2O <=> Daidzein + beta-D-Glucose (R13051, EC 3.2.1.21). Catalysed by beta-glucosidase: Mmwyl1_0214, Mmwyl1_3059; beta-glucosidase: Mmwyl1_4295.
- Acyl-[acyl-carrier protein] + Malonyl-[acyl-carrier protein] <=> 3-Oxoacyl-[acyl-carrier protein] + CO2 + Acyl-carrier protein (R02768, EC 2.3.1.179, 2.3.1.41). Catalysed by 3-oxoacyl-[acyl-carrier-protein] synthase I: Mmwyl1_3885, Mmwyl1_4242; 3-oxoacyl-[acyl-carrier-protein] synthase II: Mmwyl1_0031, Mmwyl1_2134, Mmwyl1_3888.

[Other genes on the map]
- Mmwyl1_1507: cyd operon protein YbgT [K00424; EC 7.1.1.7]
- Mmwyl1_1958: ATP synthase F0, A subunit [K02108]
- Mmwyl1_4468: ATP synthase F0, A subunit [K02108]
- Mmwyl1_1960: H+transporting two-sector ATPase B/B' subunit [K02109]
- Mmwyl1_4466: ATP synthase F0, B subunit [K02109]
- Mmwyl1_1959: ATP synthase F0, C subunit [K02110]
- Mmwyl1_4467: ATP synthase F0, C subunit [K02110]
- Mmwyl1_1961: ATP synthase F1, alpha subunit [K02111; EC 7.1.2.2, 7.2.2.1]
- Mmwyl1_4464: ATP synthase F1, alpha subunit [K02111; EC 7.1.2.2, 7.2.2.1]
- Mmwyl1_1954: ATP synthase F1, beta subunit [K02112; EC 7.1.2.2, 7.2.2.1]
- Mmwyl1_4462: ATP synthase F1, beta subunit [K02112; EC 7.1.2.2, 7.2.2.1]
- Mmwyl1_4465: ATP synthase F1, delta subunit [K02113]
- Mmwyl1_1955: H+transporting two-sector ATPase delta/epsilon subunit [K02114]
- Mmwyl1_4461: ATP synthase F1, epsilon subunit [K02114]
- Mmwyl1_1962: H+transporting two-sector ATPase gamma subunit [K02115]
- Mmwyl1_4463: ATP synthase F1, gamma subunit [K02115]
- Mmwyl1_0091: Cytochrome o ubiquinol oxidase subunit III [K02299]
